A KEGG organism pathway
Organism: Streptococcus iniae YSFST01-82 (Prokaryotes > Bacteria > Bacilli > Streptococcus)
The steps and any description are KEGG's general ones. This genome's genes are matched to them by orthology.

Reaction sequence 1
(1) Dimethylallyl diphosphate + Isopentenyl diphosphate => Geranyl diphosphate. Dimethylallyl diphosphate + Isopentenyl diphosphate <=> Diphosphate + Geranyl diphosphate (R01658, EC 2.5.1.1). Catalysed by geranylgeranyl diphosphate synthase, type II: SI82_03040.
(2) Geranyl diphosphate + Isopentenyl diphosphate => trans,trans-Farnesyl diphosphate. Geranyl diphosphate + Isopentenyl diphosphate <=> Diphosphate + trans,trans-Farnesyl diphosphate (R02003, EC 2.5.1.10). Catalysed by geranylgeranyl diphosphate synthase, type II: SI82_03040.
(3) trans,trans-Farnesyl diphosphate + Isopentenyl diphosphate => Geranylgeranyl diphosphate. trans,trans-Farnesyl diphosphate + Isopentenyl diphosphate <=> Diphosphate + Geranylgeranyl diphosphate (R02061, EC 2.5.1.29). Catalysed by geranylgeranyl diphosphate synthase, type II: SI82_03040.

Reaction sequence 2 (genes listed for only part of it)
(1) Acetyl-CoA <=> Acetoacetyl-CoA. Reaction R00238. No gene is listed for this step.
(2) Acetoacetyl-CoA + Acetyl-CoA => (S)-3-Hydroxy-3-methylglutaryl-CoA. (S)-3-Hydroxy-3-methylglutaryl-CoA + CoA <=> Acetyl-CoA + H2O + Acetoacetyl-CoA (R01978, EC 2.3.3.10). Catalysed by hydroxymethylglutaryl-CoA synthase: SI82_05475.
(3) (S)-3-Hydroxy-3-methylglutaryl-CoA => (R)-Mevalonate. Reaction R02082. No gene is listed for this step.
(4) (R)-Mevalonate => (R)-5-Phosphomevalonate. ATP + (R)-Mevalonate <=> ADP + (R)-5-Phosphomevalonate (R02245, EC 2.7.1.36). Catalysed by mevalonate kinase: SI82_05500.
(5) (R)-5-Phosphomevalonate => (R)-5-Diphosphomevalonate. ATP + (R)-5-Phosphomevalonate <=> ADP + (R)-5-Diphosphomevalonate (R03245, EC 2.7.4.2). Catalysed by phosphomevalonate kinase: SI82_05490.
(6) (R)-5-Diphosphomevalonate => Isopentenyl diphosphate. ATP + (R)-5-Diphosphomevalonate <=> ADP + Orthophosphate + Isopentenyl diphosphate + CO2 (R01121, EC 4.1.1.33). Catalysed by diphosphomevalonate decarboxylase: SI82_05495.
(7) Isopentenyl diphosphate <=> Dimethylallyl diphosphate (R01123, EC 5.3.3.2). Catalysed by isopentenyl-diphosphate Delta-isomerase: SI82_05485.

Further reactions
- (S)-3-Hydroxy-3-methylglutaryl-CoA <=> (R)-Mevalonate. (R)-Mevalonate + CoA + 2 NAD+ <=> (S)-3-Hydroxy-3-methylglutaryl-CoA + 2 NADH + 2 H+ (R02081, EC 1.1.1.88). Catalysed by hydroxymethylglutaryl-CoA reductase: SI82_05480.
- 4-(Cytidine 5'-diphospho)-2-C-methyl-D-erythritol => 2-Phospho-4-(cytidine 5'-diphospho)-2-C-methyl-D-erythritol. 4-(Cytidine 5'-diphospho)-2-C-methyl-D-erythritol + ATP <=> 2-Phospho-4-(cytidine 5'-diphospho)-2-C-methyl-D-erythritol + ADP (R05634, EC 2.7.1.148). Catalysed by 4-diphosphocytidyl-2-C-methyl-D-erythritol kinase: ipk (SI82_00790).
- trans,trans-Farnesyl diphosphate => di-trans,poly-cis-Undecaprenyl diphosphate. trans,trans-Farnesyl diphosphate + 8 Isopentenyl diphosphate <=> di-trans,poly-cis-Undecaprenyl diphosphate + 8 Diphosphate (R06447, EC 2.5.1.31). Catalysed by undecaprenyl diphosphate synthase: SI82_01725.

This pathway is Terpenoid backbone biosynthesis - Streptococcus iniae YSFST01-82.
KEGG pathway siz00900
Class: Metabolism > Metabolism of terpenoids and polyketides

Modules complete in this genome
- C10-C20 isoprenoid biosynthesis, bacteria (M00364)
